A KEGG organism pathway
Organism: Serratia sp. HRI (Prokaryotes > Bacteria > Enterobacteria > Serratia)
Derived from the reference map by orthology, which does not show that the pathway is active here.
Only part of this genome's gene assignments is listed here.

[Reactions]
3-Chloro-2-methyldienelactone => 3-Chloro-2-methylmaleylacetate. 3-Chloro-2-methyldienelactone + H2O <=> 3-Chloro-2-methylmaleylacetate (R09220, EC 3.1.1.45). Catalysed by carboxymethylenebutenolidase: GF111_11765.
2-Chloro-5-methyl-cis-dienelactone => 2-Chloro-5-methylmaleylacetate. 2-Chloro-5-methyl-cis-dienelactone + H2O <=> 2-Chloro-5-methylmaleylacetate (R09222, EC 3.1.1.45). Catalysed by carboxymethylenebutenolidase: GF111_11765.

Name of this pathway: Toluene degradation - Serratia sp. HRI
KEGG pathway serh00623
Class: Metabolism > Xenobiotics biodegradation and metabolism
